EMBL GEMs Kocuria palustris MU14 1: Transport, Inner Membrane
Organism: Kocuria palustris MU14 1
125 reactions and 57 genes.
The model file names no subsystems; reactions are grouped by the subsystem or pathway that their identifiers have in BiGG, VMH, KEGG or MetaCyc, so a group may be only a fragment of its pathway.

- 1,2-Diacyl-sn-glycerol (didodecanoyl, n-C12:0) [periplasm] → 1,2-Diacyl-sn-glycerol (didodecanoyl, n-C12:0) [cytosol]. 1,2 diacylglycerol transport via flipping (periplasm to cytoplasm, n-C12:0), no gene assigned.
- 1,2-Diacyl-sn-glycerol (ditetradecanoyl, n-C14:0) [periplasm] → 1,2-Diacyl-sn-glycerol (ditetradecanoyl, n-C14:0) [cytosol]. 1,2 diacylglycerol transport via flipping (periplasm to cytoplasm, n-C14:0), no gene assigned.
- 1,2-Diacyl-sn-glycerol (ditetradec-7-enoyl, n-C14:1) [periplasm] → 1,2-Diacyl-sn-glycerol (ditetradec-7-enoyl, n-C14:1) [cytosol]. 1,2 diacylglycerol transport via flipping (periplasm to cytoplasm, n-C14:1), no gene assigned.
- 1,2-Diacyl-sn-glycerol (dihexadecanoyl, n-C16:0) [periplasm] → 1,2-Diacyl-sn-glycerol (dihexadecanoyl, n-C16:0) [cytosol]. 1,2 diacylglycerol transport via flipping (periplasm to cytoplasm, n-C16:0), no gene assigned.
- 1,2-Diacyl-sn-glycerol (dioctadecanoyl, n-C18:0) [periplasm] → 1,2-Diacyl-sn-glycerol (dioctadecanoyl, n-C18:0) [cytosol]. 1,2 diacylglycerol transport via flipping (periplasm to cytoplasm, n-C18:0), no gene assigned.
- 1,2-Diacyl-sn-glycerol (dioctadec-11-enoyl, n-C18:1) [periplasm] → 1,2-Diacyl-sn-glycerol (dioctadec-11-enoyl, n-C18:1) [cytosol]. 1,2 diacylglycerol transport via flipping (periplasm to cytoplasm, n-C18:1), no gene assigned.
- 2-Acyl-sn-glycero-3-phosphoethanolamine (n-C12:0) [periplasm] → 2-Acyl-sn-glycero-3-phosphoethanolamine (n-C12:0) [cytosol]. 2-Acyl-sn-glycero-3-phosphoethanolamine (n-C12:0) transporter via facilitated diffusion (periplasm), no gene assigned.
- 2-Acyl-sn-glycero-3-phosphoethanolamine (n-C14:0) [periplasm] → 2-Acyl-sn-glycero-3-phosphoethanolamine (n-C14:0) [cytosol]. 2-Acyl-sn-glycero-3-phosphoethanolamine (n-C14:0) transporter via facilitated diffusion (periplasm), no gene assigned.
- 2-Acyl-sn-glycero-3-phosphoethanolamine (n-C14:1) [periplasm] → 2-Acyl-sn-glycero-3-phosphoethanolamine (n-C14:1) [cytosol]. 2-Acyl-sn-glycero-3-phosphoethanolamine (n-C14:1) transporter via facilitated diffusion (periplasm), no gene assigned.
- 2-Acyl-sn-glycero-3-phosphoethanolamine (n-C16:0) [periplasm] → 2-Acyl-sn-glycero-3-phosphoethanolamine (n-C16:0) [cytosol]. 2-Acyl-sn-glycero-3-phosphoethanolamine (n-C16:0) transporter via facilitated diffusion (periplasm), no gene assigned.
- 2-Acyl-sn-glycero-3-phosphoethanolamine (n-C16:1) [periplasm] → 2-Acyl-sn-glycero-3-phosphoethanolamine (n-C16:1) [cytosol]. 2-Acyl-sn-glycero-3-phosphoethanolamine (n-C16:1) transporter via facilitated diffusion (periplasm), no gene assigned.
- 2-Acyl-sn-glycero-3-phosphoethanolamine (n-C18:0) [periplasm] → 2-Acyl-sn-glycero-3-phosphoethanolamine (n-C18:0) [cytosol]. 2-Acyl-sn-glycero-3-phosphoethanolamine (n-C18:0) transporter via facilitated diffusion (periplasm), no gene assigned.
- 2-Acyl-sn-glycero-3-phosphoethanolamine (n-C18:1) [periplasm] → 2-Acyl-sn-glycero-3-phosphoethanolamine (n-C18:1) [cytosol]. 2-Acyl-sn-glycero-3-phosphoethanolamine (n-C18:1) transporter via facilitated diffusion (periplasm), no gene assigned.
- 2-Acyl-sn-glycero-3-phosphoglycerol (n-C12:0) [periplasm] → 2-Acyl-sn-glycero-3-phosphoglycerol (n-C12:0) [cytosol]. 2-Acyl-sn-glycero-3-phosphoglycerol (n-C12:0) transporter via facilitated diffusion (periplasm), no gene assigned.
- 2-Acyl-sn-glycero-3-phosphoglycerol (n-C16:0) [periplasm] → 2-Acyl-sn-glycero-3-phosphoglycerol (n-C16:0) [cytosol]. 2-Acyl-sn-glycero-3-phosphoglycerol (n-C16:0) transporter via facilitated diffusion (periplasm), no gene assigned.
- 2-Acyl-sn-glycero-3-phosphoglycerol (n-C16:1) [periplasm] → 2-Acyl-sn-glycero-3-phosphoglycerol (n-C16:1) [cytosol]. 2-Acyl-sn-glycero-3-phosphoglycerol (n-C16:1) transporter via facilitated diffusion (periplasm), no gene assigned.
- 2-Acyl-sn-glycero-3-phosphoglycerol (n-C18:0) [periplasm] → 2-Acyl-sn-glycero-3-phosphoglycerol (n-C18:0) [cytosol]. 2-Acyl-sn-glycero-3-phosphoglycerol (n-C18:0) transporter via facilitated diffusion (periplasm), no gene assigned.
- 2-Acyl-sn-glycero-3-phosphoglycerol (n-C18:1) [periplasm] → 2-Acyl-sn-glycero-3-phosphoglycerol (n-C18:1) [cytosol]. 2-Acyl-sn-glycero-3-phosphoglycerol (n-C18:1) transporter via facilitated diffusion (periplasm), no gene assigned.
- H+ [periplasm] + 4-Hydroxyphenylacetate [periplasm] → H+ [cytosol] + 4-Hydroxyphenylacetate [cytosol]. 4 hydroxyphenylacetate transport in via proton symport periplasm, encoded by WP_053448151.1.
- Acetate [periplasm] + H+ [periplasm] ⇌ Acetate [cytosol] + H+ [cytosol]. Acetate reversible transport via proton symport (periplasm), encoded by WP_053447709.1.
- Acetate [periplasm] + Sodium [periplasm] ⇌ Acetate [cytosol] + Sodium [cytosol]. Na+/Acetate symport (periplasm), encoded by WP_053447621.1.
- Adenine [periplasm] + H+ [periplasm] ⇌ Adenine [cytosol] + H+ [cytosol]. Adenine transport via proton symport (reversible) (periplasm), encoded by WP_053448021.1.
- ATP [cytosol] + H2O [cytosol] + D-Alanyl-D-alanine [periplasm] → ADP [cytosol] + D-Alanyl-D-alanine [cytosol] + H+ [cytosol] + Phosphate [cytosol]. D-alanyl-D-alanine (DalaDala) transport via ABC system (periplasm), no gene assigned.
- L-Asparagine [periplasm] + H+ [periplasm] ⇌ L-Asparagine [cytosol] + H+ [cytosol]. L-asparagine reversible transport via proton symport (periplasm), encoded by WP_053446873.1.
- Arsenite [cytosol] + Sodium [periplasm] → Sodium [cytosol] + Arsenite [periplasm]. Arsenite transporter via sodium antiport (periplasm), encoded by WP_053447668.1.
- L-Aspartate [periplasm] + 2 H+ [periplasm] → L-Aspartate [cytosol] + 2 H+ [cytosol]. Aspartate transport via proton symport (2 H) (periplasm), encoded by WP_053447709.1 or WP_082330960.1.
- L-Aspartate [periplasm] + H+ [periplasm] → L-Aspartate [cytosol] + H+ [cytosol]. L-aspartate transport in via proton symport (periplasm), encoded by WP_053447709.1.
- ATP [cytosol] + H2O [cytosol] + Butanesulfonate [periplasm] → ADP [cytosol] + Butanesulfonate [cytosol] + H+ [cytosol] + Phosphate [cytosol]. Butanesulfonate transport via ABC system (periplasm), encoded by (WP_036307682.1 and WP_053446678.1 and WP_053446680.1) or (WP_053446679.1 and WP_053446797.1 and WP_082330846.1).
- H+ [periplasm] + Benzaldehyde [periplasm] → H+ [cytosol] + Benzaldehyde [cytosol]. Benzaldehyde transport in via proton symport (periplasm), no gene assigned.
- ATP [cytosol] + H2O [cytosol] + Cys-Gly [periplasm] → ADP [cytosol] + Cys-Gly [cytosol] + H+ [cytosol] + Phosphate [cytosol]. L-Cysteinylglycine (Cys-Gly) transport via ABC system (periplasm), no gene assigned.
- Choline [periplasm] + H+ [periplasm] → Choline [cytosol] + H+ [cytosol]. Choline transport via proton symport (periplasm), encoded by WP_053447022.1 or WP_053447132.1.
- D-Carnitine [periplasm] + H+ [periplasm] ⇌ D-Carnitine [cytosol] + H+ [cytosol]. D-carnitine outward transport (H+ antiport), encoded by WP_053446718.1.
- L-Carnitine [periplasm] + H+ [periplasm] ⇌ L-Carnitine [cytosol] + H+ [cytosol]. L-carnitine outward transport (H+ antiport), encoded by WP_053446718.1.
- ATP [cytosol] + H2O [cytosol] + Crotonobetaine [periplasm] → ADP [cytosol] + Crotonobetaine [cytosol] + H+ [cytosol] + Phosphate [cytosol]. Crotonobetaine transport via ABC system (periplasm), no gene assigned.
- Crotonobetaine [periplasm] + H+ [periplasm] ⇌ Crotonobetaine [cytosol] + H+ [cytosol]. Cronobetaine outward transport (H+ antiport), encoded by WP_053446718.1.
- ATP [cytosol] + H2O [cytosol] + Cu2+ [periplasm] → ADP [cytosol] + Cu2+ [cytosol] + H+ [cytosol] + Phosphate [cytosol]. Copper transport via ABC system (periplasm) (EC 3.6.3.4), encoded by WP_053446661.1 and WP_082330894.1 and WP_082331069.1.
- D-Alanine [periplasm] + H+ [periplasm] → D-Alanine [cytosol] + H+ [cytosol]. D-alanine transport in via proton symport (periplasm), no gene assigned.
- H+ [periplasm] + D Arabinose [cytosol] → H+ [cytosol] + D Arabinose [periplasm]. D-arabinose transport via proton antiport (periplasm), encoded by WP_024289456.1 or WP_053446849.1.
- H+ [periplasm] + D-Lactate [periplasm] ⇌ H+ [cytosol] + D-Lactate [cytosol]. D-lactate transport via proton symport (periplasm), encoded by WP_024289325.1.
- ATP [cytosol] + H2O [cytosol] + Ethanesulfonate [periplasm] → ADP [cytosol] + Ethanesulfonate [cytosol] + H+ [cytosol] + Phosphate [cytosol]. Ethanesulfonate transport via ABC system (periplasm), encoded by (WP_036307682.1 and WP_053446678.1 and WP_053446680.1) or (WP_053446679.1 and WP_053446797.1 and WP_082330846.1) or (WP_053446884.1 and WP_053446885.1 and WP_082330854.1).
- GTP [cytosol] + H2O [cytosol] + Fe2+ [periplasm] → Fe2+ [cytosol] + GDP [cytosol] + H+ [cytosol] + Phosphate [cytosol]. Iron (II) transport via ABC system (GTP) (periplasm), encoded by WP_053447343.1.
- GTP [cytosol] + H2O [cytosol] + Fe3+ [periplasm] → Fe3+ [cytosol] + GDP [cytosol] + H+ [cytosol] + Phosphate [cytosol]. Iron (III) transport via ABC system (GTP) (periplasm), encoded by WP_053447343.1.
- ATP [cytosol] + Enterochelin [cytosol] + H2O [cytosol] → ADP [cytosol] + H+ [cytosol] + Phosphate [cytosol] + Enterochelin [periplasm]. Enterochelin transport2 via ABC system periplasm, encoded by ettA [WP_024290679_1] or WP_053446661.1.
- Fumarate [periplasm] + 2 H+ [periplasm] → Fumarate [cytosol] + 2 H+ [cytosol]. Fumarate transport via proton symport (2 H) (periplasm), encoded by WP_053447709.1 or WP_082330960.1.
- Succinate [cytosol] + Fumarate [periplasm] ⇌ Fumarate [cytosol] + Succinate [periplasm]. Succinate:fumarate antiporter (periplasm), no gene assigned.
- 2 H+ [periplasm] + Succinate [periplasm] → 2 H+ [cytosol] + Succinate [cytosol]. Succinate transport via proton symport (2 H) (periplasm), encoded by WP_053447709.1 or WP_082330960.1.
- Succinate [cytosol] + Citrate [periplasm] → Citrate [cytosol] + Succinate [periplasm]. Citrate transport via succinate antiport (periplasm), encoded by WP_053448282.1.
- Succinate [cytosol] + L-tartrate [periplasm] ⇌ L-tartrate [cytosol] + Succinate [periplasm]. Tartrate/succinate antiporter (periplasm), encoded by WP_053448236.1.
- D-Gluconate [periplasm] + H+ [periplasm] ⇌ D-Gluconate [cytosol] + H+ [cytosol]. D-gluconate transport via proton symport, reversible (periplasm), encoded by WP_053446811.1.
- D-Glucose [periplasm] + H+ [periplasm] → D-Glucose [cytosol] + H+ [cytosol]. D-glucose transport in via proton symport (periplasm), encoded by WP_040560529.1.
- L-Glutamate [periplasm] + H+ [periplasm] ⇌ L-Glutamate [cytosol] + H+ [cytosol]. L-glutamate transport via proton symport, reversible (periplasm), encoded by WP_053447709.1.
- Glycine betaine [periplasm] + H+ [periplasm] → Glycine betaine [cytosol] + H+ [cytosol]. Glycine betaine transport via proton symport (periplasm), encoded by WP_053446718.1.
- Phosphate [cytosol] + Glycerol 3-phosphate [periplasm] → Glycerol 3-phosphate [cytosol] + Phosphate [periplasm]. Glycerol-3-phosphate : phosphate antiporter (periplasm), no gene assigned.
- Glycolate [periplasm] + H+ [periplasm] ⇌ Glycolate [cytosol] + H+ [cytosol]. Glycolate transport via proton symport, reversible (periplasm), encoded by WP_024289325.1.
- Glycolate [periplasm] + Sodium [periplasm] → Glycolate [cytosol] + Sodium [cytosol]. Glycolate transport via sodium symport (periplasm), encoded by WP_053447621.1.
- Glycerol [cytosol] ⇌ Glycerol [periplasm]. Glycerol transport via channel (periplasm), spontaneous (no gene).
- H2O [periplasm] ⇌ H2O [cytosol]. H2O transport via diffusion (periplasm), spontaneous (no gene).
- H+ [periplasm] + Hexanoate (n-C6:0) [periplasm] ⇌ H+ [cytosol] + Hexanoate (n-C6:0) [cytosol]. Hexanoate transport via proton symport, reversible (periplasm), no gene assigned.
- ATP [cytosol] + H2O [cytosol] + L-Histidine [periplasm] → ADP [cytosol] + H+ [cytosol] + L-Histidine [cytosol] + Phosphate [cytosol]. L-histidine transport via ABC system (periplasm) (EC 3.6.3.21), encoded by WP_053447351.1 and WP_053447724.1.
- H+ [periplasm] + L-Histidine [periplasm] ⇌ H+ [cytosol] + L-Histidine [cytosol]. L-histidine reversible transport via proton symport (periplasm), no gene assigned.
- ATP [cytosol] + H2O [cytosol] + Isethionic acid [periplasm] → ADP [cytosol] + H+ [cytosol] + Isethionic acid [cytosol] + Phosphate [cytosol]. Isethionate transport via ABC system (periplasm), encoded by (WP_036307682.1 and WP_053446678.1 and WP_053446680.1) or (WP_053446679.1 and WP_053446797.1 and WP_082330846.1) or (WP_053446884.1 and WP_053446885.1 and WP_082330854.1).
- H+ [periplasm] + L-Lactate [periplasm] ⇌ H+ [cytosol] + L-Lactate [cytosol]. L-lactate reversible transport via proton symport (periplasm), encoded by WP_024289325.1.
- 2 H+ [periplasm] + D-Malate [periplasm] → 2 H+ [cytosol] + D-Malate [cytosol]. D-Malate transport via proton symport (2 H) (periplasm), encoded by WP_053447709.1 or WP_082330960.1.
- 2 H+ [periplasm] + L-Malate [periplasm] → 2 H+ [cytosol] + L-Malate [cytosol]. Malate transport via proton symport (2 H) (periplasm), encoded by WP_053447709.1 or WP_082330960.1.
- ATP [cytosol] + H2O [cytosol] + Methanesulfonate [periplasm] → ADP [cytosol] + H+ [cytosol] + Methanesulfonate [cytosol] + Phosphate [cytosol]. Methanesulfonate transport via ABC system (periplasm), encoded by (WP_036307682.1 and WP_053446678.1 and WP_053446680.1) or (WP_053446679.1 and WP_053446797.1 and WP_082330846.1) or (WP_053446884.1 and WP_053446885.1 and WP_082330854.1).
- ATP [cytosol] + H2O [cytosol] + 1,2-didodecanoyl-sn-glycerol 3-phosphate [cytosol] → ADP [cytosol] + H+ [cytosol] + Phosphate [cytosol] + 1,2-didodecanoyl-sn-glycerol 3-phosphate [periplasm]. Phosphatidate transport via ABC system (n-C12:0, periplasm), encoded by WP_053446922.1.
- ATP [cytosol] + H2O [cytosol] + 1,2-ditetradecanoyl-sn-glycerol 3-phosphate [cytosol] → ADP [cytosol] + H+ [cytosol] + Phosphate [cytosol] + 1,2-ditetradecanoyl-sn-glycerol 3-phosphate [periplasm]. Phosphatidate transport via ABC system (n-C14:0, periplasm), encoded by WP_053446922.1.
- ATP [cytosol] + H2O [cytosol] + 1,2-ditetradec-7-enoyl-sn-glycerol 3-phosphate [cytosol] → ADP [cytosol] + H+ [cytosol] + Phosphate [cytosol] + 1,2-ditetradec-7-enoyl-sn-glycerol 3-phosphate [periplasm]. Phosphatidate transport via ABC system (n-C14:1, periplasm), encoded by WP_053446922.1.
- ATP [cytosol] + H2O [cytosol] + 1,2-dioctadecanoyl-sn-glycerol 3-phosphate [cytosol] → ADP [cytosol] + H+ [cytosol] + Phosphate [cytosol] + 1,2-dioctadecanoyl-sn-glycerol 3-phosphate [periplasm]. Phosphatidate transport via ABC system (n-C18:0, periplasm), encoded by WP_053446922.1.
- ATP [cytosol] + H2O [cytosol] + 1,2-dioctadec-11-enoyl-sn-glycerol 3-phosphate [cytosol] → ADP [cytosol] + H+ [cytosol] + Phosphate [cytosol] + 1,2-dioctadec-11-enoyl-sn-glycerol 3-phosphate [periplasm]. Phosphatidate transport via ABC system (n-C18:1, periplasm), encoded by WP_053446922.1.
- Sodium [periplasm] + Phenylacetic acid [periplasm] ⇌ Sodium [cytosol] + Phenylacetic acid [cytosol]. Phenylacetic acid transport via sodium symport MSF, encoded by WP_053447621.1.
- ATP [cytosol] + H2O [cytosol] + Phosphatidylethanolamine (didodecanoyl, n-C12:0) [cytosol] → ADP [cytosol] + H+ [cytosol] + Phosphate [cytosol] + Phosphatidylethanolamine (didodecanoyl, n-C12:0) [periplasm]. Phosphatidylethanolamine transport via ABC system (n-C12:0, periplasm), encoded by WP_053446922.1.
- ATP [cytosol] + H2O [cytosol] + Phosphatidylethanolamine (ditetradecanoyl, n-C14:0) [cytosol] → ADP [cytosol] + H+ [cytosol] + Phosphate [cytosol] + Phosphatidylethanolamine (ditetradecanoyl, n-C14:0) [periplasm]. Phosphatidylethanolamine transport via ABC system (n-C14:0, periplasm), encoded by WP_053446922.1.
- ATP [cytosol] + H2O [cytosol] + Phosphatidylethanolamine (ditetradec-7-enoyl, n-C14:1) [cytosol] → ADP [cytosol] + H+ [cytosol] + Phosphate [cytosol] + Phosphatidylethanolamine (ditetradec-7-enoyl, n-C14:1) [periplasm]. Phosphatidylethanolamine transport via ABC system (n-C14:1, periplasm), encoded by WP_053446922.1.
- ATP [cytosol] + H2O [cytosol] + Phosphatidylethanolamine (dihexadecanoyl, n-C16:0) [cytosol] → ADP [cytosol] + H+ [cytosol] + Phosphate [cytosol] + Phosphatidylethanolamine (dihexadecanoyl, n-C16:0) [periplasm]. Phosphatidylethanolamine transport via ABC system (n-C16:0, periplasm), encoded by WP_053446922.1.
- ATP [cytosol] + H2O [cytosol] + Phosphatidylethanolamine (dihexadec-9enoyl, n-C16:1) [cytosol] → ADP [cytosol] + H+ [cytosol] + Phosphate [cytosol] + Phosphatidylethanolamine (dihexadec-9enoyl, n-C16:1) [periplasm]. Phosphatidylethanolamine transport via ABC system (n-C16:1, periplasm), encoded by WP_053446922.1.
- ATP [cytosol] + H2O [cytosol] + Phosphatidylethanolamine (dioctadecanoyl, n-C18:0) [cytosol] → ADP [cytosol] + H+ [cytosol] + Phosphate [cytosol] + Phosphatidylethanolamine (dioctadecanoyl, n-C18:0) [periplasm]. Phosphatidylethanolamine transport via ABC system (n-C18:0, periplasm), encoded by WP_053446922.1.
- ATP [cytosol] + H2O [cytosol] + Phosphatidylethanolamine (dioctadec-11-enoyl, n-C18:1) [cytosol] → ADP [cytosol] + H+ [cytosol] + Phosphate [cytosol] + Phosphatidylethanolamine (dioctadec-11-enoyl, n-C18:1) [periplasm]. Phosphatidylethanolamine transport via ABC system (n-C18:1, periplasm), encoded by WP_053446922.1.
- ATP [cytosol] + H2O [cytosol] + Phosphatidylglycerol (didodecanoyl, n-C12:0) [cytosol] → ADP [cytosol] + H+ [cytosol] + Phosphate [cytosol] + Phosphatidylglycerol (didodecanoyl, n-C12:0) [periplasm]. Phosphatidylglycerol transport via ABC system (n-C12:0, periplasm), encoded by WP_053446922.1.
- ATP [cytosol] + H2O [cytosol] + Phosphatidylglycerol (ditetradecanoyl, n-C14:0) [cytosol] → ADP [cytosol] + H+ [cytosol] + Phosphate [cytosol] + Phosphatidylglycerol (ditetradecanoyl, n-C14:0) [periplasm]. Phosphatidylglycerol transport via ABC system (n-C14:0, periplasm), encoded by WP_053446922.1.
- ATP [cytosol] + H2O [cytosol] + Phosphatidylglycerol (ditetradec-7-enoyl, n-C14:1) [cytosol] → ADP [cytosol] + H+ [cytosol] + Phosphate [cytosol] + Phosphatidylglycerol (ditetradec-7-enoyl, n-C14:1) [periplasm]. Phosphatidylglycerol transport via ABC system (n-C14:1, periplasm), encoded by WP_053446922.1.
- ATP [cytosol] + H2O [cytosol] + Phosphatidylglycerol (dihexadecanoyl, n-C16:0) [cytosol] → ADP [cytosol] + H+ [cytosol] + Phosphate [cytosol] + Phosphatidylglycerol (dihexadecanoyl, n-C16:0) [periplasm]. Phosphatidylglycerol transport via ABC system (n-C16:0, periplasm), encoded by WP_053446922.1.
- ATP [cytosol] + H2O [cytosol] + Phosphatidylglycerol (dihexadec-9-enoyl, n-C16:1) [cytosol] → ADP [cytosol] + H+ [cytosol] + Phosphate [cytosol] + Phosphatidylglycerol (dihexadec-9-enoyl, n-C16:1) [periplasm]. Phosphatidylglycerol transport via ABC system (n-C16:1, periplasm), encoded by WP_053446922.1.
- ATP [cytosol] + H2O [cytosol] + Phosphatidylglycerol (dioctadecanoyl, n-C18:0) [cytosol] → ADP [cytosol] + H+ [cytosol] + Phosphate [cytosol] + Phosphatidylglycerol (dioctadecanoyl, n-C18:0) [periplasm]. Phosphatidylglycerol transport via ABC system (n-C18:0, periplasm), encoded by WP_053446922.1.
- ATP [cytosol] + H2O [cytosol] + Phosphatidylglycerol (dioctadec-11-enoyl, n-C18:1) [cytosol] → ADP [cytosol] + H+ [cytosol] + Phosphate [cytosol] + Phosphatidylglycerol (dioctadec-11-enoyl, n-C18:1) [periplasm]. Phosphatidylglycerol transport via ABC system (n-C18:1, periplasm), encoded by WP_053446922.1.
- ATP [cytosol] + H2O [cytosol] + Phosphatidylglycerophosphate (didodecanoyl, n-C12:0) [cytosol] → ADP [cytosol] + H+ [cytosol] + Phosphate [cytosol] + Phosphatidylglycerophosphate (didodecanoyl, n-C12:0) [periplasm]. Phosphatidylglycerophosphate transport via ABC system (n-C12:0, periplasm), encoded by WP_053446922.1.
- ATP [cytosol] + H2O [cytosol] + Phosphatidylglycerophosphate (ditetradecanoyl, n-C14:0) [cytosol] → ADP [cytosol] + H+ [cytosol] + Phosphate [cytosol] + Phosphatidylglycerophosphate (ditetradecanoyl, n-C14:0) [periplasm]. Phosphatidylglycerophosphate transport via ABC system (n-C14:0, periplasm), encoded by WP_053446922.1.
- ATP [cytosol] + H2O [cytosol] + Phosphatidylglycerophosphate (ditetradec-7-enoyl, n-C14:1) [cytosol] → ADP [cytosol] + H+ [cytosol] + Phosphate [cytosol] + Phosphatidylglycerophosphate (ditetradec-7-enoyl, n-C14:1) [periplasm]. Phosphatidylglycerophosphate transport via ABC system (n-C14:1, periplasm), encoded by WP_053446922.1.
- ATP [cytosol] + H2O [cytosol] + Phosphatidylglycerophosphate (dihexadecanoyl, n-C16:0) [cytosol] → ADP [cytosol] + H+ [cytosol] + Phosphate [cytosol] + Phosphatidylglycerophosphate (dihexadecanoyl, n-C16:0) [periplasm]. Phosphatidylglycerophosphate transport via ABC system (n-C16:0, periplasm), encoded by WP_053446922.1.
- ATP [cytosol] + H2O [cytosol] + Phosphatidylglycerophosphate (dihexadec-9-enoyl, n-C16:1) [cytosol] → ADP [cytosol] + H+ [cytosol] + Phosphate [cytosol] + Phosphatidylglycerophosphate (dihexadec-9-enoyl, n-C16:1) [periplasm]. Phosphatidylglycerophosphate transport via ABC system (n-C16:1, periplasm), encoded by WP_053446922.1.
- ATP [cytosol] + H2O [cytosol] + Phosphatidylglycerophosphate (dioctadecanoyl, n-C18:0) [cytosol] → ADP [cytosol] + H+ [cytosol] + Phosphate [cytosol] + Phosphatidylglycerophosphate (dioctadecanoyl, n-C18:0) [periplasm]. Phosphatidylglycerophosphate transport via ABC system (n-C18:0, periplasm), encoded by WP_053446922.1.
- ATP [cytosol] + H2O [cytosol] + Phosphatidylglycerophosphate (dioctadec-11-enoyl, n-C18:1) [cytosol] → ADP [cytosol] + H+ [cytosol] + Phosphate [cytosol] + Phosphatidylglycerophosphate (dioctadec-11-enoyl, n-C18:1) [periplasm]. Phosphatidylglycerophosphate transport via ABC system (n-C18:1, periplasm), encoded by WP_053446922.1.
- ATP [cytosol] + H2O [cytosol] + Protoheme [cytosol] → ADP [cytosol] + H+ [cytosol] + Phosphate [cytosol] + Protoheme [periplasm]. Protoheme transport via ABC system (periplasm) (EC 3.6.3.41), no gene assigned.
- Sodium [periplasm] + Propionate (n-C3:0) [periplasm] → Sodium [cytosol] + Propionate (n-C3:0) [cytosol]. Na+/Propionate symporter (periplasm), encoded by WP_053448322.1.
- H+ [periplasm] + L-Proline [periplasm] ⇌ H+ [cytosol] + L-Proline [cytosol]. L-proline reversible transport via proton symport (periplasm), encoded by WP_053446718.1 or WP_053448002.1.
- Sodium [periplasm] + L-Proline [periplasm] → Sodium [cytosol] + L-Proline [cytosol]. Na+/Proline-L symporter (periplasm), encoded by WP_053448322.1.
- H+ [periplasm] + Putrescine [periplasm] → H+ [cytosol] + Putrescine [cytosol]. Putrescine transport in via proton symport, encoded by WP_053448118.1.
- ATP [cytosol] + H2O [cytosol] + Salmochelin-S4 [cytosol] → ADP [cytosol] + H+ [cytosol] + Phosphate [cytosol] + Salmochelin-S4 [periplasm]. Salmochelin S4 transport via ABC system periplasm, encoded by ettA [WP_024290679_1] or WP_053446661.1.
- H+ [periplasm] + L-Serine [periplasm] ⇌ H+ [cytosol] + L-Serine [cytosol]. L-serine reversible transport via proton symport (periplasm), encoded by WP_053448088.1.
- H+ [periplasm] + Shikimate [periplasm] → H+ [cytosol] + Shikimate [cytosol]. Shikimate transport in via proton symport (periplasm), encoded by WP_006213805.1.
- ATP [cytosol] + H2O [cytosol] + Sulfoacetate [periplasm] → ADP [cytosol] + H+ [cytosol] + Phosphate [cytosol] + Sulfoacetate [cytosol]. Sulfoacetate transport via ABC system (periplasm), encoded by WP_053446679.1 and WP_053446797.1 and WP_082330846.1.
- L-Threonine [cytosol] + H+ [periplasm] → H+ [cytosol] + L-Threonine [periplasm]. L-threonine efflux transport via proton antiport (periplasm), encoded by WP_053446796.1 or WP_082331075.1.
- H+ [periplasm] + L-Tyrosine [periplasm] ⇌ H+ [cytosol] + L-Tyrosine [cytosol]. L-tyrosine reversible transport via proton symport (periplasm), encoded by WP_082330874.1.
- H+ [periplasm] + 4-Hydroxybenzoate [periplasm] ⇌ 4-Hydroxybenzoate [cytosol] + H+ [cytosol]. UHBZ1t LPAREN pp RPAREN, encoded by WP_053446795.1.
- H+ [periplasm] + Uracil [periplasm] → H+ [cytosol] + Uracil [cytosol]. Uracil transport in via proton symport (periplasm), encoded by WP_053448171.1.
- Urea [periplasm] ⇌ Urea [cytosol]. Urea transport via facilitate diffusion (periplasm), encoded by WP_053447247.1.
- H+ [periplasm] + Uridine [periplasm] ⇌ H+ [cytosol] + Uridine [cytosol]. Uridine transport in via proton symport (periplasm), no gene assigned.
- H+ [periplasm] + Vanillate [periplasm] ⇌ H+ [cytosol] + Vanillate [cytosol]. Vanillateproton symport transport, encoded by WP_053447391.1.
- H+ [periplasm] + Vanillin [periplasm] ⇌ H+ [cytosol] + Vanillin [cytosol]. Vanillinproton symport transport, encoded by WP_053447391.1.
- H+ [periplasm] + D-Xylose [periplasm] → H+ [cytosol] + D-Xylose [cytosol]. D-xylose transport in via proton symport (periplasm), encoded by WP_053447061.1.
- ATP [cytosol] + H2O [cytosol] + L-Arginine [periplasm] → ADP [cytosol] + L-Arginine [cytosol] + H+ [cytosol] + Phosphate [cytosol]. L-arginine transport via ABC system (periplasm) (EC 3.6.3.21), encoded by WP_053447351.1 and WP_053447724.1.
- L-Arginine [cytosol] + H+ [periplasm] → H+ [cytosol] + L-Arginine [periplasm]. L-arginine transport out via proton antiport (cytoplasm to periplasm), encoded by WP_053448075.1.
- H+ [periplasm] + Arsenate [periplasm] ⇌ Arsenate [cytosol] + H+ [cytosol]. Arsenate reversible transport via symport (periplasm), encoded by JOE55_RS09065 [WP_053446834_1].
- Arsenate [cytosol] + Sodium [periplasm] → Sodium [cytosol] + Arsenate [periplasm]. Arsenate transporter via sodium antiport (periplasm), encoded by WP_053447668.1.
- ATP [cytosol] + H2O [cytosol] + L-Cysteine [periplasm] → ADP [cytosol] + L-Cysteine [cytosol] + H+ [cytosol] + Phosphate [cytosol]. L-cysteine uptake via ABC system (periplasm) (EC 3.6.3.21), encoded by WP_053447351.1 and WP_053447352.1 and WP_053448247.1.
- L-Cysteine [cytosol] → L-Cysteine [periplasm]. L-cysteine export via facilitated transport, no gene assigned.
- ATP [cytosol] + Reduced glutathione [cytosol] + H2O [cytosol] → ADP [cytosol] + H+ [cytosol] + Phosphate [cytosol] + Reduced glutathione [periplasm]. Glutathione export via ABC system (cytoplasm to periplasm), no gene assigned.
- ATP [cytosol] + H2O [cytosol] + Reduced glutathione [periplasm] → ADP [cytosol] + Reduced glutathione [cytosol] + H+ [cytosol] + Phosphate [cytosol]. Reduced glutathione via ABC system (periplasm), encoded by WP_024290931.1 and WP_051452821.1 and WP_053446792.1 and WP_082330844.1.
- Lactose [cytosol] + H+ [periplasm] → H+ [cytosol] + Lactose [periplasm]. Lactose transport via proton aniport (periplasm), encoded by WP_024289456.1.
- H+ [periplasm] + Lactose [periplasm] ⇌ H+ [cytosol] + Lactose [cytosol]. Lactose transport via proton symport (periplasm), no gene assigned.
- ATP [cytosol] + H2O [cytosol] + L-Lysine [periplasm] → ADP [cytosol] + H+ [cytosol] + L-Lysine [cytosol] + Phosphate [cytosol]. L-lysine transport via ABC system (periplasm) (EC 3.6.3.21), encoded by WP_053447351.1 and WP_053447724.1.
- L-Lysine [cytosol] + H+ [periplasm] → H+ [cytosol] + L-Lysine [periplasm]. L-lysine transport out via proton antiport (cytoplasm to periplasm), encoded by WP_053447007.1 or WP_053448075.1.
- H+ [periplasm] + L-Lysine [periplasm] → H+ [cytosol] + L-Lysine [cytosol]. L-lysine transport in via proton symport (periplasm), encoded by WP_053447985.1.
- H+ [periplasm] + Melibiose [periplasm] → H+ [cytosol] + Melibiose [cytosol]. Melibiose transport in via symport (periplasm), no gene assigned.
- Melibiose [cytosol] + H+ [periplasm] → H+ [cytosol] + Melibiose [periplasm]. Melibiose transport in via antiport (periplasm), encoded by WP_024289456.1.

Genes: WP_053448151.1, WP_053447709.1, WP_053447621.1, WP_053448021.1, WP_053447351.1, WP_053447724.1, WP_053448075.1, WP_053446873.1, WP_053447668.1, JOE55_RS09065, WP_082330960.1, WP_036307682.1, WP_053446678.1, WP_053446680.1, WP_053446679.1, WP_053446797.1, WP_082330846.1, WP_053447022.1, WP_053447132.1, WP_053448282.1, WP_053446718.1, WP_053446661.1, WP_082330894.1, WP_082331069.1, WP_053447352.1, WP_053448247.1, WP_024289456.1, WP_053446849.1, WP_024289325.1, WP_053446884.1, WP_053446885.1, WP_082330854.1, WP_053447343.1, ettA, WP_053446811.1, WP_040560529.1, WP_024290931.1, WP_051452821.1, WP_053446792.1, WP_082330844.1, WP_053447985.1, WP_053447007.1, WP_053446922.1, WP_053448322.1, WP_053448002.1, WP_053448118.1, WP_053448088.1, WP_006213805.1, WP_053448236.1, WP_053446796.1, WP_082331075.1, WP_082330874.1, WP_053446795.1, WP_053448171.1, WP_053447247.1, WP_053447391.1, WP_053447061.1